# Cardiolipin Biosynthesis CL(i-15:0/20:0/20:0/i-22:0) (SMP0329325, PW335019)

Organism: Mus musculus
Category: Metabolite Pathway / Metabolic
Propagated by homology from PW248107

## Summary
Cardiolipin (CL) is an important component of the inner mitochondrial membrane where it constitutes about 20% of the total lipid composition. It is essential for the optimal function of numerous enzymes that are involved in mitochondrial energy metabolism (Wikipedia). Cardiolipin biosynthesis occurs mainly in the mitochondria, but there also exists an alternative synthesis route for CDP-diacylglycerol that takes place in the endoplasmic reticulum. This second route may supplement this pathway. All membrane-localized enzymes are coloured dark green in the image. First, dihydroxyacetone phosphate (or glycerone phosphate) from glycolysis is used by the cytosolic enzyme glycerol-3-phosphate dehydrogenase [NAD(+)] to synthesize sn-glycerol 3-phosphate. Second, the mitochondrial outer membrane enzyme glycerol-3-phosphate acyltransferase esterifies an acyl-group to the sn-1 position of sn-glycerol 3-phosphate to form 1-acyl-sn-glycerol 3-phosphate (lysophosphatidic acid or LPA). Third, the enzyme 1-acyl-sn-glycerol-3-phosphate acyltransferase converts LPA into phosphatidic acid (PA or 1,2-diacyl-sn-glycerol 3-phosphate) by esterifying an acyl-group to the sn-2 position of the glycerol backbone. PA is then transferred to the inner mitochondrial membrane to continue cardiolipin synthesis. Fourth, magnesium-dependent phosphatidate cytidylyltransferase catalyzes the conversion of PA into CDP-diacylglycerol. Fifth, CDP-diacylglycerol--glycerol-3-phosphate 3-phosphatidyltransferase synthesizes phosphatidylglycerophosphate (PGP). Sixth, phosphatidylglycerophosphatase and protein-tyrosine phosphatase dephosphorylates PGP to form phosphatidylglycerol (PG). Last, cardiolipin synthase catalyzes the synthesis of cardiolipin by transferring a phosphatidyl group from a second CDP-diacylglycerol to PG. It requires a divalent metal cation cofactor.

## Proteins
Glycerol-3-phosphate dehydrogenase [NAD(+)], cytoplasmic (Gpd1, P13707); Glycerol-3-phosphate dehydrogenase [NAD(+)], cytoplasmic (Gpd1, Q5DTS5); 1-Acyl-sn-glycerol-3-phosphate acyltransferase epsilon (Agpat5, Q9D1E8); 1-acyl-sn-glycerol-3-phosphate acyltransferase epsilon (Agpat5, Q8CGN6); Phosphatidate cytidylyltransferase 2 (Cds2, Q99L43); Phosphatidate cytidylyltransferase 2 (Cds2, Q6NSU1); CDP-diacylglycerol--glycerol-3-phosphate 3-phosphatidyltransferase, mitochondrial (Pgs1, Q8BHF7); CDP-diacylglycerol--glycerol-3-phosphate 3-phosphatidyltransferase, mitochondrial (Pgs1, Q8R4R7); Phosphatidylglycerophosphatase and protein-tyrosine phosphatase 1 (Ptpmt1, Q66GT5); Phosphatidylglycerophosphatase and protein-tyrosine phosphatase 1 (Ptpmt1, Q9D622); Glycerol-3-phosphate acyltransferase; Cardiolipin synthase

## Genes in the diagram
Gpam, Crls1

## Metabolites
Coenzyme A; Cytidine monophosphate; Cytidine triphosphate; Dihydroxyacetone phosphate; Eicosanoyl-CoA; Glycerol 3-phosphate; Hydrogen Ion; Isopentadecanoyl-CoA; LysoPA(i-15:0/0:0); NAD; NADH; PA(i-15:0/20:0); PG(16:0/16:0); Phosphate; Pyrophosphate; Water

## Reactions among these elements
1. Dihydroxyacetone phosphate + NADH => Glycerol 3-phosphate + NAD; enzyme: Glycerol-3-phosphate dehydrogenase [NAD(+)], cytoplasmic (Gpd1)
2. Isopentadecanoyl-CoA + Glycerol 3-phosphate => Coenzyme A + LysoPA(i-15:0/0:0); enzyme: Glycerol-3-phosphate acyltransferase

## References
PMID 3027100, PMID 3755721, PMID 3015943, PMID 1721057, PMID 16682971, PMID 16141072